A KEGG organism pathway
Organism: Variovorax paradoxus S110 (Prokaryotes > Bacteria > Betaproteobacteria > Variovorax)
Projected from a reference pathway through KEGG orthologs, so not all of it need apply to this organism.

## Reactions
  3,4-Dihydroxybenzoate => 3-Carboxy-cis,cis-muconate. 3,4-Dihydroxybenzoate + Oxygen <=> 3-Carboxy-cis,cis-muconate (R01631, EC 1.13.11.3). Catalysed by protocatechuate 3,4-dioxygenase, alpha subunit: Vapar_4465; protocatechuate 3,4-dioxygenase, beta subunit: Vapar_2786, Vapar_4464.
  Fluorene => Fluoren-9-ol. Fluorene + Oxygen + NADH + H+ <=> Fluoren-9-ol + NAD+ + H2O (R05422, EC 1.14.12.12, 1.14.12.-). Catalysed by naphthalene 1,2-dioxygenase ferredoxin component: Vapar_5347.
  Fluorene => (+)-(3S,4R)-cis-3,4-Dihydroxy-3,4-dihydrofluorene. Fluorene + Oxygen + NADH + H+ <=> (+)-(3S,4R)-cis-3,4-Dihydroxy-3,4-dihydrofluorene + NAD+ (R05423, EC 1.14.12.12). Catalysed by naphthalene 1,2-dioxygenase ferredoxin component: Vapar_5347.
  Anthracene => Anthracene-cis-1,2-dihydrodiol. Anthracene + Oxygen + NADH + H+ <=> Anthracene-cis-1,2-dihydrodiol + NAD+ (R07704, EC 1.14.12.12). Catalysed by naphthalene 1,2-dioxygenase ferredoxin component: Vapar_5347.
  Benzo[a]pyrene => Benzo[a]pyrene-cis-9,10-dihydrodiol. Benzo[a]pyrene + Oxygen + NADH + H+ <=> Benzo[a]pyrene-cis-9,10-dihydrodiol + NAD+ (R09159, EC 1.14.12.12). Catalysed by naphthalene 1,2-dioxygenase ferredoxin component: Vapar_5347.

Name of this pathway: Polycyclic aromatic hydrocarbon degradation - Variovorax paradoxus S110
KEGG pathway vap00624
Class: Metabolism > Xenobiotics biodegradation and metabolism
